One subsystem of Model Exported from COBRA Toolbox (sybirg/S12_gem), a genome-scale metabolic model of an organism or community that the file does not name: 10 reactions and 13 genes.

reaction | equation | compartment | EC | gene rule | PMID
cob(I)alamin-dependent methionine synthase | 5-METHYL-THF-GLU-N + L-homocysteine -> L-methionine + H4PteGlun | unknownCompartment1 | - | RPPX_RS19080 | -
serine hydroxymethyltransferase;5,10-methylenetetrahydrofolate:glycine hydroxymethyltransferase | L-serine + H4PteGlun <-> glycine + (-)CH2H4folate + H2O | unknownCompartment1 | - | RPPX_RS05840 or RPPX_RS07670 | -
gcv system;glycine decarboxylase;glycine cleavage complex | glycine + NAD+ + H4PteGlun <-> ammonium + CO2 + (-)CH2H4folate + NADH | unknownCompartment1 | - | RPPX_RS04185 or RPPX_RS04195 or RPPX_RS10515 or RPPX_RS10525 | -
5,10-methylenetetrahydrofolate reductase;methylene tetrahydrofolate reductase | (-)CH2H4folate + NADH + H+ -> 5-METHYL-THF-GLU-N + NAD+ | unknownCompartment1 | - | RPPX_RS11635 | -
dTMP synthase;thymidylate synthase;5,10-methylenetetrahydrofolate:dUMP C-methyltransferase | dUMP + (-)CH2H4folate -> DIHYDROFOLATE-GLU-N + dTMP | unknownCompartment1 | - | RPPX_RS10795 | -
dihydrofolate reductase | DIHYDROFOLATE-GLU-N + NADPH + H+ -> NADP+ + H4PteGlun | unknownCompartment1 | - | RPPX_RS10840 or RPPX_RS13895 | -
NADP-dependent methylene tetrahydrofolate dehydrogenase;NADP+-dependent methylenetetrahydrofolate dehydrogenase;NADP-dependent methylenetetrahydrofolate dehydrogenase;5,10-methylenetetrahydrofolate:NADP+ oxidoreductase | (-)CH2H4folate + NADP+ <-> 5-10-METHENYL-THF-GLU-N + NADPH | unknownCompartment1 | - | RPPX_RS18685 | -
5,10-methenyltetrahydrofolate hydrolase | 5-10-METHENYL-THF-GLU-N + H2O -> N5-Formyl-THF-Glu-N + H+ | unknownCompartment1 | - | RPPX_RS05840 or RPPX_RS07670 | -
methenyltetrahydrofolate synthetase;5-formyltetrahydrofolate cycloligase;5,10-methenyltetrahydrofolate synthetase;5-formyltetrahydrofolate cyclo-ligase | ATP + N5-Formyl-THF-Glu-N -> 5-10-METHENYL-THF-GLU-N + ADP + phosphate | unknownCompartment1 | - | RPPX_RS10465 | -
methenyl tetrahydrofolate cyclohydrolase;methenyltetrahydrofolate cyclohydrolase;5,10-methenyltetrahydrofolate 5-hydrolase (decyclizing);5,10-methenyl-tetrahydropteroyl-[gamma-Glu] 5-hydrolase (decyclizing) | 5-10-METHENYL-THF-GLU-N + H2O <-> FORMYL-THF-GLU-N + H+ | unknownCompartment1 | - | RPPX_RS18685 | -

Genes: RPPX_RS19080, RPPX_RS05840, RPPX_RS07670, RPPX_RS04185, RPPX_RS04195, RPPX_RS10515, RPPX_RS10525, RPPX_RS10840, RPPX_RS13895, RPPX_RS10465, RPPX_RS11635, RPPX_RS10795, RPPX_RS18685

Subsystem: folate transformations II